Butanoate metabolism in an organism or community that the file does not name
Subsystem of LF_bin_15_pep (JianfengLiu1/Biohydrogen_GEMs_iMeta), a genome-scale metabolic model of an organism or community that the file does not name. It holds 3 reactions and 2 genes.
The model file names no subsystems; reactions are grouped by the subsystem or pathway that their identifiers have in BiGG, VMH, KEGG or MetaCyc, so a group may be only a fragment of its pathway.

1. Alcohol dehydrogenase (butanol) NADP depnedent (ALCD4y), EC 1.1.1.-, 1.1.1.1, 1.1.1.188, 1.1.1.2, 1.1.1.21
   Butanol + NADP+ → Butanal + H+ + NADPH  (cytosol)

2. HCO3 equilibration reaction (HCO3E), EC 4.2.1.1
   CO2 + H2O ⇌ H+ + Bicarbonate  (cytosol)
   Genes: LF_bin_15_GM001797 (can also be spontaneous)

3. T2ECR
   Crotonoyl-CoA + H+ + NADPH → Butanoyl-CoA + NADP+  (cytosol)
   Genes: LF_bin_15_GM001952